Tryptophan metabolism - Staphylococcus aureus subsp. aureus TCH60
KEGG pathway suq00380
Organism: Staphylococcus aureus subsp. aureus TCH60 (Prokaryotes > Bacteria > Bacilli > Staphylococcus)
Projected from a reference pathway through KEGG orthologs, so not all of it need apply to this organism.
Class: Metabolism > Amino acid metabolism

Reactions:
  3-Hydroxyanthranilate => Cinnavalininate. 2 3-Hydroxyanthranilate + 4 Oxygen <=> Cinnavalininate + 2 Superoxide + 2 Hydrogen peroxide + 2 H+ (R02670, EC 1.11.1.6). Catalysed by catalase: HMPREF0772_11874.
  Indole-3-acetaldehyde => Indole-3-acetate. Indole-3-acetaldehyde + NAD+ + H2O <=> Indole-3-acetate + NADH + H+ (R02678, EC 1.2.1.3). Catalysed by aldehyde dehydrogenase (NAD+): HMPREF0772_10331, HMPREF0772_11068.
  2-Oxoadipate => Glutaryl-CoA. 2-Oxoadipate + CoA + NAD+ <=> Glutaryl-CoA + CO2 + NADH + H+ (R01933, EC 1.2.1.-). Catalysed by dihydrolipoyl dehydrogenase: lpdA (HMPREF0772_11622), lpdA (HMPREF0772_12136); 2-oxoglutarate dehydrogenase E2 component (dihydrolipoamide succinyltransferase): sucB (HMPREF0772_11797).
  Glutaryl-CoA => Crotonoyl-CoA. Glutaryl-CoA + Electron-transferring flavoprotein <=> Crotonoyl-CoA + Reduced electron-transferring flavoprotein + CO2 (R02488, EC 1.3.8.6). Catalysed by glutaryl-CoA dehydrogenase: HMPREF0772_10272.
  Acetoacetyl-CoA => Acetyl-CoA. 2 Acetyl-CoA <=> CoA + Acetoacetyl-CoA (R00238, EC 2.3.1.9). Catalysed by acetyl-CoA C-acetyltransferase: HMPREF0772_12613, HMPREF0772_10140.
  5-Hydroxyindoleacetaldehyde => 5-Hydroxyindoleacetate. 5-Hydroxyindoleacetaldehyde + NAD+ + H2O <=> 5-Hydroxyindoleacetate + H+ + NADH (R04903, EC 1.2.1.3). Catalysed by aldehyde dehydrogenase (NAD+): HMPREF0772_10331, HMPREF0772_11068.
